Citric acid cycle in Escherichia coli KTE22
Subsystem of AGORA2 Escherichia coli KTE22, a genome-scale metabolic model of Escherichia coli KTE22, version 2.01. It holds 24 reactions and 46 genes.

1. aconitase (half-reaction A, Citrate hydro-lyase) (ACONTa), EC 4.2.1.3
   Citrate <-> cis-Aconitate + H2O  (cytosol)
   Genes: WEA_RS01060 or (WEA_RS18365 and WEA_RS18365)

2. aconitase (half-reaction B, Isocitrate hydro-lyase) (ACONTb), EC 4.2.1.3
   cis-Aconitate + H2O <-> Isocitrate  (cytosol)
   Genes: WEA_RS01060 or (WEA_RS18365 and WEA_RS18365)

3. isocitrate dehydrogenase NAD irreversible (ICDHxi)
   Isocitrate + NAD+ -> 2-Oxoglutarate + CO2 + NADH  (cytosol)

4. 2-oxoglutarate dehydrogenase (r0163c), EC 1.2.4.2
   2-Oxoglutarate + H+ + Thiamine diphosphate -> 3-Carboxy-1-hydroxypropyl-ThPP + CO2  (cytosol)
   Genes: 1169341.3.4187_11.peg or 1169341.3.4188_12.peg or 1169341.3.4189_13.peg or 1169341.3.468_11.peg or 1169341.3.469_12.peg or 1169341.3.4819_13.peg

5. 3-Carboxy-1-hydroxypropyl-ThPP:lipoamide (3CARLPDH), EC 1.2.4.2
   3-Carboxy-1-hydroxypropyl-ThPP + lipoamide <-> S-Succinyldihydrolipoamide + Thiamine diphosphate  (cytosol)
   Genes: 1169341.3.4187_11.peg or 1169341.3.4188_12.peg or 1169341.3.4189_13.peg or 1169341.3.468_11.peg or 1169341.3.469_12.peg or 1169341.3.4819_13.peg

6. Isocitrate Dehydrogenase (NADP) (ICDHy), EC 1.1.1.42
   Isocitrate + NADP+ -> 2-Oxoglutarate + CO2 + NADPH  (cytosol)
   Genes: 1169341.3.889_7.peg or 1169341.3.952_7.peg

7. Isocitrate lyase (ICL), EC 4.1.3.1
   Isocitrate -> glyoxylate + Succinate  (cytosol)
   Genes: 1169341.3.4133_41.peg

8. succinate dehydrogenase (SUCD1i)
   FAD + Succinate -> FADH2 + Fumarate  (cytosol)

9. fumarate reductase (FRD2), EC 1.3.99.1
   Fumarate + Menaquinol 8 -> Menaquinone 8 + Succinate  (cytosol)
   Genes: 1169341.3.4382_26.peg or 1169341.3.4383_24.peg or 1169341.3.4384_23.peg

10. succinate dehydrogenase (irreversible) (menaquinone8) (SUCDimq)
   Menaquinone 8 + Succinate -> Fumarate + Menaquinol 8  (cytosol)
   Genes: 1169341.3.464_29.peg or 1169341.3.465_33.peg

11. fumarate reductase (FRD3), EC 1.3.99.1
   2-Demethylmenaquinol 8 + Fumarate -> 2-Demethylmenaquinone 8 + Succinate  (cytosol)
   Genes: 1169341.3.4382_26.peg or 1169341.3.4383_24.peg or 1169341.3.4384_23.peg

12. succinate dehydrogenase (irreversible) (SUCDi), EC 1.3.5.2
   Ubiquinone-8 + Succinate -> Fumarate + Ubiquinol-8  (cytosol)
   Genes: 1169341.3.464_29.peg or 1169341.3.465_33.peg

13. fumarate reductase (FRD7), EC 1.3.99.1
   Fumarate + Ubiquinol-8 -> Ubiquinone-8 + Succinate  (cytosol)

14. succinyl-CoA synthetase (ADP-forming) (SUCOAS), EC 6.2.1.5
   ATP + CoA + Succinate <-> ADP + phosphate + Succinyl-CoA  (cytosol)
   Genes: 1169341.3.4190_21.peg or 1169341.3.4191_20.peg or 1169341.3.470_21.peg or 1169341.3.471_20.peg

15. succinyl-CoA:enzyme N6-(dihydrolipoyl)lysine S-succinyltransferase, irreversible (r0556ci)
   dihydrolipoamide + Succinyl-CoA -> S-Succinyldihydrolipoamide + CoA  (cytosol)
   Genes: 1169341.3.4187_11.peg or 1169341.3.4188_12.peg or 1169341.3.4189_13.peg or 1169341.3.468_11.peg or 1169341.3.469_12.peg or 1169341.3.4819_13.peg

16. Fumarase (FUM), EC 4.2.1.2
   Fumarate + H2O <-> L-malate  (cytosol)
   Genes: 1169341.3.1390_36.peg or 1169341.3.1391_34.peg or 1169341.3.4278_34.peg or 1169341.3.4368_36.peg

17. (S)-Malate:FAD oxidoreductase, irreversible (MALFADOi)
   FAD + L-malate -> FADH2 + Oxaloacetate  (cytosol)
   Genes: WEA_RS13930 or WP_000758066.1

18. Malate Dehydrogenase (MDH), EC 1.1.1.299, 1.1.1.37
   L-malate + NAD+ <-> H+ + NADH + Oxaloacetate  (cytosol)
   Genes: 1169341.3.3072_38.peg or 1169341.3.3286_38.peg or 1169341.3.4193_38.peg

19. ITP oxaloacetate carboxy lyase adding ITP phosphoenolpyruvate forming, irreversible (OAACLi)
   ITP(3-) + Oxaloacetate -> CO2 + IDP(3-) + Phosphoenolpyruvate  (cytosol)
   Genes: WP_000050149.1 or WEA_RS06235

20. Oxaloacetate synthase, reversible (OAASr), EC 2.3.3.1, 2.3.3.3, 4.1.3.7
   Citrate + CoA + H+ <-> Acetyl-CoA + H2O + Oxaloacetate  (cytosol)
   Genes: 1169341.3.461.peg

21. phosphoenolpyruvate carboxykinase (PPCK), EC 4.1.1.49
   ATP + Oxaloacetate -> ADP + CO2 + Phosphoenolpyruvate  (cytosol)
   Genes: WEA_RS07465

22. malic enzyme (NAD) (ME1), EC 1.1.1.38
   L-malate + NAD+ -> CO2 + NADH + Pyruvate  (cytosol)
   Genes: WEA_RS17660 or WP_000433462.1

23. Citrate Lyase (CITL), EC 4.1.3.6
   Citrate -> Acetate + Oxaloacetate  (cytosol)
   Genes: WEA_RS21930 or WEA_RS21935 or WEA_RS21925

24. succinate dehyrdogenase (SUCD4), EC 1.3.99.1
   FADH2 + Ubiquinone-8 <-> FAD + Ubiquinol-8  (cytosol)
   Genes: ((WEA_RS03025 or WEA_RS21505 or WEA_RS02755 or WP_000775540.1) and (WEA_RS03030 or WEA_RS21500)) or WEA_RS21515 or WEA_RS21510

Genes: 1169341.3.4187_11.peg, 1169341.3.4188_12.peg, 1169341.3.4189_13.peg, 1169341.3.468_11.peg, 1169341.3.469_12.peg, 1169341.3.4819_13.peg, WEA_RS01060, WEA_RS18365, WEA_RS21930, WEA_RS21935, WEA_RS21925, 1169341.3.4382_26.peg, 1169341.3.4383_24.peg, 1169341.3.4384_23.peg, 1169341.3.1390_36.peg, 1169341.3.1391_34.peg, 1169341.3.4278_34.peg, 1169341.3.4368_36.peg, 1169341.3.889_7.peg, 1169341.3.952_7.peg, 1169341.3.4133_41.peg, WEA_RS13930, WP_000758066.1, 1169341.3.3072_38.peg, 1169341.3.3286_38.peg, 1169341.3.4193_38.peg, WEA_RS17660, WP_000433462.1, WP_000050149.1, WEA_RS06235, 1169341.3.461.peg, WEA_RS07465, WEA_RS03025, WEA_RS21505, WEA_RS02755, WP_000775540.1, WEA_RS03030, WEA_RS21500, WEA_RS21515, WEA_RS21510, 1169341.3.464_29.peg, 1169341.3.465_33.peg, 1169341.3.4190_21.peg, 1169341.3.4191_20.peg, 1169341.3.470_21.peg, 1169341.3.471_20.peg